One subsystem of Opitutus_sp_GAS368 (AuReMe/HoloInteract), a genome-scale metabolic model of Opitutus sp. GAS368: 5 reactions and 6 genes.

1. glutamine-hydrolyzing carbamoyl-phosphate synthase small subunit
   2 ATP + L-glutamine + hydrogencarbonate + H2O -> L-glutamate + carbamoyl phosphate + 2 ADP + phosphate + 2 H+  (cytosol)
   Genes: (BLU29_RS05805) or (BLU29_RS05240)

2. aspartate carbamoyltransferase catalytic subunit
   L-aspartate + carbamoyl phosphate <-> H+ + N-carbamoyl-L-aspartate + phosphate  (cytosol)
   Genes: BLU29_RS00530

3. dihydroorotase
   (S)-dihydroorotate + H2O <-> H+ + N-carbamoyl-L-aspartate  (cytosol)
   Genes: BLU29_RS00535

4. orotate phosphoribosyltransferase
   orotidine 5'-phosphate + diphosphate <-> 5-phospho-α-D-ribose 1-diphosphate + orotate  (cytosol)
   Genes: BLU29_RS12325

5. orotidine-5'-phosphate decarboxylase
   H+ + orotidine 5'-phosphate -> CO2 + UMP  (cytosol)
   Genes: BLU29_RS11095

Subsystem: UMP biosynthesis II